Transport in Oscillibacter sp. 57 20 (metagenomic species pangenome msp_0903)
Subsystem of Gut microbiome atlas model msp_0903, a genome-scale metabolic model of Oscillibacter sp. 57 20 (metagenomic species pangenome msp_0903). It holds 146 reactions.
The model file names no subsystems; reactions are grouped by the subsystem or pathway that their identifiers have in BiGG, VMH, KEGG or MetaCyc, so a group may be only a fragment of its pathway.

reaction | equation | compartment | EC | gene rule | PMID
t_Cl | Cl- [boundary] <=> Cl- [cytosol] | several | - | - | -
t_Sulfate | Sulfate [boundary] <=> Sulfate [cytosol] | several | - | - | -
t_Cu2+ | Cu2+ [boundary] <=> Cu2+ [cytosol] | several | - | - | -
t_Mg | Mg [boundary] <=> Mg [cytosol] | several | - | - | -
t_Ca2+ | Ca2+ [boundary] <=> Ca2+ [cytosol] | several | - | - | -
t_NH3 | NH3 [boundary] <=> NH3 [cytosol] | several | - | - | -
t_H2O | H2O [boundary] <=> H2O [cytosol] | several | - | - | -
t_Biomass | Biomass [boundary] <=> Biomass [cytosol] | several | - | - | -
t_D-Lactate | D-Lactate [boundary] <=> D-Lactate [cytosol] | several | - | - | -
t_Ethanol | Ethanol [boundary] <=> Ethanol [cytosol] | several | - | - | -
t_Formate | Formate [boundary] <=> Formate [cytosol] | several | - | - | -
t_H2 | H2 [boundary] <=> H2 [cytosol] | several | - | - | -
t_L-Lactate | L-Lactate [boundary] <=> L-Lactate [cytosol] | several | - | - | -
t_Phosphate | Phosphate [boundary] <=> Phosphate [cytosol] | several | - | - | -
t_Propionate | Propionate [boundary] <=> Propionate [cytosol] | several | - | - | -
t_O2 | O2 [boundary] <=> O2 [cytosol] | several | - | - | -
t_D-Glucose | D-Glucose [boundary] <=> D-Glucose [cytosol] | several | - | - | -
t_CO2 | CO2 [boundary] <=> CO2 [cytosol] | several | - | - | -
t_Acetate | Acetate [boundary] <=> Acetate [cytosol] | several | - | - | -
t_Succinate | Succinate [boundary] <=> Succinate [cytosol] | several | - | - | -
t_H2S | H2S [boundary] <=> H2S [cytosol] | several | - | - | -
t_Fe2 | Fe2+ [boundary] <=> Fe2+ [cytosol] | several | - | - | -
t_fe3 | fe3 [boundary] <=> fe3 [cytosol] | several | - | - | -
t_Acetaldehyde | Acetaldehyde [boundary] <=> Acetaldehyde [cytosol] | several | - | - | -
t_Adenosine | Adenosine [boundary] <=> Adenosine [cytosol] | several | - | - | -
t_AMP | AMP [boundary] <=> AMP [cytosol] | several | - | - | -
t_Amylotriose | Amylotriose [boundary] <=> Amylotriose [cytosol] | several | - | - | -
t_BIOT | BIOT [boundary] <=> BIOT [cytosol] | several | - | - | -
t_Choline | Choline [boundary] <=> Choline [cytosol] | several | - | - | -
t_Cytidine | Cytidine [boundary] <=> Cytidine [cytosol] | several | - | - | -
t_Cytosine | Cytosine [boundary] <=> Cytosine [cytosol] | several | - | - | -
t_DAlanine | D-Alanine [boundary] <=> D-Alanine [cytosol] | several | - | - | -
t_Deoxyadenosine | Deoxyadenosine [boundary] <=> Deoxyadenosine [cytosol] | several | - | - | -
t_Deoxycytidine | Deoxycytidine [boundary] <=> Deoxycytidine [cytosol] | several | - | - | -
t_Deoxyguanosine | Deoxyguanosine [boundary] <=> Deoxyguanosine [cytosol] | several | - | - | -
t_Deoxyinosine | Deoxyinosine [boundary] <=> Deoxyinosine [cytosol] | several | - | - | -
t_Deoxyuridine | Deoxyuridine [boundary] <=> Deoxyuridine [cytosol] | several | - | - | -
t_DRibose | D-Ribose [boundary] <=> D-Ribose [cytosol] | several | - | - | -
t_Glycerol | Glycerol [boundary] <=> Glycerol [cytosol] | several | - | - | -
t_GSH | GSH [boundary] <=> GSH [cytosol] | several | - | - | -
t_Guanine | Guanine [boundary] <=> Guanine [cytosol] | several | - | - | -
t_H2S2O3 | H2S2O3 [boundary] <=> H2S2O3 [cytosol] | several | - | - | -
t_Heme | Heme [boundary] <=> Heme [cytosol] | several | - | - | -
t_Homocysteine | Homocysteine [boundary] <=> Homocysteine [cytosol] | several | - | - | -
t_HYXN | HYXN [boundary] <=> HYXN [cytosol] | several | - | - | -
t_Inosine | Inosine [boundary] <=> Inosine [cytosol] | several | - | - | -
t_LACT | LACT [boundary] <=> LACT [cytosol] | several | - | - | -
t_LAlanine | L-Alanine [boundary] <=> L-Alanine [cytosol] | several | - | - | -
t_LArabinose | L-Arabinose [boundary] <=> L-Arabinose [cytosol] | several | - | - | -
t_LArginine | L-Arginine [boundary] <=> L-Arginine [cytosol] | several | - | - | -
t_LAsparagine | L-Asparagine [boundary] <=> L-Asparagine [cytosol] | several | - | - | -
t_LAspartate | L-Aspartate [boundary] <=> L-Aspartate [cytosol] | several | - | - | -
t_LCysteine | L-Cysteine [boundary] <=> L-Cysteine [cytosol] | several | - | - | -
t_LGlutamate | L-Glutamate [boundary] <=> L-Glutamate [cytosol] | several | - | - | -
t_LGlutamine | L-Glutamine [boundary] <=> L-Glutamine [cytosol] | several | - | - | -
t_LHistidine | L-Histidine [boundary] <=> L-Histidine [cytosol] | several | - | - | -
t_LInositol | L-Inositol [boundary] <=> L-Inositol [cytosol] | several | - | - | -
t_LIsoleucine | L-Isoleucine [boundary] <=> L-Isoleucine [cytosol] | several | - | - | -
t_LLeucine | L-Leucine [boundary] <=> L-Leucine [cytosol] | several | - | - | -
t_LLysine | L-Lysine [boundary] <=> L-Lysine [cytosol] | several | - | - | -
t_LMethionine | L-Methionine [boundary] <=> L-Methionine [cytosol] | several | - | - | -
t_LPhenylalanine | L-Phenylalanine [boundary] <=> L-Phenylalanine [cytosol] | several | - | - | -
t_LThreonine | L-Threonine [boundary] <=> L-Threonine [cytosol] | several | - | - | -
t_LTryptophan | L-Tryptophan [boundary] <=> L-Tryptophan [cytosol] | several | - | - | -
t_LTyrosine | L-Tyrosine [boundary] <=> L-Tyrosine [cytosol] | several | - | - | -
t_LValine | L-Valine [boundary] <=> L-Valine [cytosol] | several | - | - | -
t_Maltose | Maltose [boundary] <=> Maltose [cytosol] | several | - | - | -
t_Niacin | Niacin [boundary] <=> Niacin [cytosol] | several | - | - | -
t_Ornithine | Ornithine [boundary] <=> Ornithine [cytosol] | several | - | - | -
t_PPi | PPi [boundary] <=> PPi [cytosol] | several | - | - | -
t_Pyridoxol | Pyridoxol [boundary] <=> Pyridoxol [cytosol] | several | - | - | -
t_XAN | XAN [boundary] <=> XAN [cytosol] | several | - | - | -
t_5Deoxyadenosine | 5'-Deoxyadenosine [boundary] <=> 5'-Deoxyadenosine [cytosol] | several | - | - | -
t_Acetoacetate | Acetoacetate [boundary] <=> Acetoacetate [cytosol] | several | - | - | -
t_Citrate | Citrate [boundary] <=> Citrate [cytosol] | several | - | - | -
t_CysGly | Cys-Gly [boundary] <=> Cys-Gly [cytosol] | several | - | - | -
t_Dulcose | Dulcose [boundary] <=> Dulcose [cytosol] | several | - | - | -
t_Glycine | Glycine [boundary] <=> Glycine [cytosol] | several | - | - | -
t_Glycolaldehyde | Glycolaldehyde [boundary] <=> Glycolaldehyde [cytosol] | several | - | - | -
t_LProline | L-Proline [boundary] <=> L-Proline [cytosol] | several | - | - | -
t_Maltohexaose | Maltohexaose [boundary] <=> Maltohexaose [cytosol] | several | - | - | -
t_Methanol | Methanol [boundary] <=> Methanol [cytosol] | several | - | - | -
t_NAcetylDglucosamine | N-Acetyl-D-glucosamine [boundary] <=> N-Acetyl-D-glucosamine [cytosol] | several | - | - | -
t_PM | PM [boundary] <=> PM [cytosol] | several | - | - | -
t_Putrescine | Putrescine [boundary] <=> Putrescine [cytosol] | several | - | - | -
t_Pyridoxal | Pyridoxal [boundary] <=> Pyridoxal [cytosol] | several | - | - | -
t_Riboflavin | Riboflavin [boundary] <=> Riboflavin [cytosol] | several | - | - | -
t_Sorbitol | Sorbitol [boundary] <=> Sorbitol [cytosol] | several | - | - | -
t_Spermidine | Spermidine [boundary] <=> Spermidine [cytosol] | several | - | - | -
t_Sucrose | Sucrose [boundary] <=> Sucrose [cytosol] | several | - | - | -
t_Thiamin | Thiamin [boundary] <=> Thiamin [cytosol] | several | - | - | -
t_Thyminose | Thyminose [boundary] <=> Thyminose [cytosol] | several | - | - | -
t_Uracil | Uracil [boundary] <=> Uracil [cytosol] | several | - | - | -
t_Uridine | Uridine [boundary] <=> Uridine [cytosol] | several | - | - | -
t_Mn2+ | Mn2+ [boundary] <=> Mn2+ [cytosol] | several | - | - | -
t_Formaldehyde | Formaldehyde [boundary] <=> Formaldehyde [cytosol] | several | - | - | -
t_Fumarate | Fumarate [boundary] <=> Fumarate [cytosol] | several | - | - | -
t_Oxidized glutathione | Oxidized glutathione [boundary] <=> Oxidized glutathione [cytosol] | several | - | - | -
t_Adenine | Adenine [boundary] <=> Adenine [cytosol] | several | - | - | -
t_Nicotinamide | Nicotinamide [boundary] <=> Nicotinamide [cytosol] | several | - | - | -
t_Co2+ | Co2+ [boundary] <=> Co2+ [cytosol] | several | - | - | -
t_D-Glutamate | D-Glutamate [boundary] <=> D-Glutamate [cytosol] | several | - | - | -
t_Chorismate | Chorismate [boundary] <=> Chorismate [cytosol] | several | - | - | -
t_Folate | Folate [boundary] <=> Folate [cytosol] | several | - | - | -
t_N-Acetyl-D-mannosamine | N-Acetyl-D-mannosamine [boundary] <=> N-Acetyl-D-mannosamine [cytosol] | several | - | - | -
t_Siroheme | Siroheme [boundary] <=> Siroheme [cytosol] | several | - | - | -
t_Menaquinone 7 | Menaquinone 7 [boundary] <=> Menaquinone 7 [cytosol] | several | - | - | -
rxn13727: NADH dehydrogenase (menaquinone-7 & 4 protons) | NADH [cytosol] + 5 H+ [cytosol] + Menaquinone 7 [cytosol] => NAD [cytosol] + mql7 [cytosol] + 4 H+ [extracellularC] | several | 1.6.5.3 | - | -
rxn12665: NADH dehydrogenase (Menaquinone 7 & 2 protons) | NADH [cytosol] + 3 H+ [cytosol] + Menaquinone 7 [cytosol] => NAD [cytosol] + mql7 [cytosol] + 2 H+ [extracellularC] | several | - | - | -
t_2-Demethylmenaquinone 8 | 2-Demethylmenaquinone 8 [boundary] <=> 2-Demethylmenaquinone 8 [cytosol] | several | - | - | -
rxn08974: NADH dehydrogenase (demethylmenaquinone-8 & 3 protons) (periplasm) | NADH [cytosol] + 2-Demethylmenaquinone 8 [cytosol] + H+ [extracellularC] => NAD [cytosol] + 2-Demethylmenaquinol 8 [cytosol] | several | 1.6.5.3 | - | -
rxn10124: NADH dehydrogenase (demethylmenaquinone-8 & 2.8 protons) | NADH [cytosol] + 3.8 H+ [cytosol] + 2-Demethylmenaquinone 8 [cytosol] => NAD [cytosol] + 2-Demethylmenaquinol 8 [cytosol] + 2.8 H+ [extracellularC] | several | 1.6.5.3 | - | -
t_Menaquinone 8 | Menaquinone 8 [boundary] <=> Menaquinone 8 [cytosol] | several | - | - | -
rxn08973: NADH dehydrogenase (menaquinone-8 & 3 protons) (periplasm) | NADH [cytosol] + 4 H+ [cytosol] + Menaquinone 8 [cytosol] => NAD [cytosol] + Menaquinol 8 [cytosol] + 3 H+ [extracellularC] | several | 1.6.5.3 | - | -
rxn10123: NADH dehydrogenase (menaquinone-8 & 2 protons) | NADH [cytosol] + 3 H+ [cytosol] + Menaquinone 8 [cytosol] => NAD [cytosol] + Menaquinol 8 [cytosol] + 2 H+ [extracellularC] | several | 1.6.5.3 | - | -
t_Ubiquinone-8 | Ubiquinone-8 [boundary] <=> Ubiquinone-8 [cytosol] | several | - | - | -
t_2-Oxobutyrate | 2-Oxobutyrate [boundary] <=> 2-Oxobutyrate [cytosol] | several | - | - | -
t_3MOP | 3MOP [boundary] <=> 3MOP [cytosol] | several | - | - | -
t_Neu5Ac | Neu5Ac [boundary] <=> Neu5Ac [cytosol] | several | - | - | -
t_Glycerol-3-phosphate | Glycerol-3-phosphate [boundary] <=> Glycerol-3-phosphate [cytosol] | several | - | - | -
t_H+ | H+ [boundary] <=> H+ [cytosol] | several | - | - | -
t_indol | indol [boundary] <=> indol [cytosol] | several | - | - | -
t_Nicotinamide ribonucleotide | Nicotinamide ribonucleotide [boundary] <=> Nicotinamide ribonucleotide [cytosol] | several | - | - | -
t_PAN | PAN [boundary] <=> PAN [cytosol] | several | - | - | -
t_Pyridoxal phosphate | Pyridoxal phosphate [boundary] <=> Pyridoxal phosphate [cytosol] | several | - | - | -
t_Zn2+ | Zn2+ [boundary] <=> Zn2+ [cytosol] | several | - | - | -
t_1,2-Diacyl-sn-glycerol dioctadecanoyl | 1,2-Diacyl-sn-glycerol dioctadecanoyl [boundary] <=> 1,2-Diacyl-sn-glycerol dioctadecanoyl [cytosol] | several | - | - | -
t_meso-2,6-Diaminopimelate | meso-2,6-Diaminopimelate [boundary] <=> meso-2,6-Diaminopimelate [cytosol] | several | - | - | -
t_L-Serine | L-Serine [boundary] <=> L-Serine [cytosol] | several | - | - | -
t_D-Fructose | D-Fructose [boundary] <=> D-Fructose [cytosol] | several | - | - | -
t_D-Mannose | D-Mannose [boundary] <=> D-Mannose [cytosol] | several | - | - | -
t_beta D-Galactose | beta D-Galactose [boundary] <=> beta D-Galactose [cytosol] | several | - | - | -
t_L-Fucose | L-Fucose [boundary] <=> L-Fucose [cytosol] | several | - | - | -
t_Starch | Starch [boundary] <=> Starch [cytosol] | several | - | - | -
t_octanoate | octanoate [boundary] <=> octanoate [cytosol] | several | - | - | -
t_Melibiose | Melibiose [boundary] <=> Melibiose [cytosol] | several | - | - | -
t_Amylose | Amylose [boundary] <=> Amylose [cytosol] | several | - | - | -
t_Raffinose_Melitose | Melitose [boundary] <=> Melitose [cytosol] | several | - | - | -
t_Isovaleric_acid | Isovaleric acid [boundary] <=> Isovaleric acid [cytosol] | several | - | - | -
t_H2O2 | H2O2 [boundary] <=> H2O2 [cytosol] | several | - | - | -
rxn08972: NADH dehydrogenase (ubiquinone-8 & 3 protons) (periplasm) | NADH [cytosol] + 4 H+ [cytosol] + Ubiquinone-8 [cytosol] => NAD [cytosol] + Ubiquinol-8 [cytosol] + 3 H+ [extracellularC] | several | 1.6.5.3 | - | -
rxn06111: NADH:ubiquinone oxidoreductase | QH2 [cytosol] => Q [cytosol] + 2 H+ [extracellularC] | several | 1.6.5.3, 1.6.99.3 | - | -
rxn13726: NADH dehydrogenase (ubiquinone-8 & 4 protons) | NADH [cytosol] + 5 H+ [cytosol] + Ubiquinone-8 [cytosol] => NAD [cytosol] + Ubiquinol-8 [cytosol] + 4 H+ [extracellularC] | several | 1.6.5.3 | - | -
rxn13729: NADH dehydrogenase (methylmenaquinone-7 & 4 protons) | NADH [cytosol] + 5 H+ [cytosol] + methylmenaquinone 7 [cytosol] => NAD [cytosol] + methymenaquinol 7 [cytosol] + 4 H+ [extracellularC] | several | 1.6.5.3 | - | -
rxn10122: NADH dehydrogenase (ubiquinone-8 & 3.5 protons) | NADH [cytosol] + 4.5 H+ [cytosol] + Ubiquinone-8 [cytosol] => NAD [cytosol] + Ubiquinol-8 [cytosol] + 3.5 H+ [extracellularC] | several | 1.6.5.3 | - | -
t_Sulfite | Sulfite [boundary] <=> Sulfite [cytosol] | several | - | - | -